One subsystem of AGORA2 Helicobacter pylori R037c, a genome-scale metabolic model of Helicobacter pylori R037c, version 2.01: 15 reactions and 12 genes.
Reactions are grouped by the subsystem they have in other AGORA2 strains.

1. L-aspartate oxidase, EC 1.4.3.16
   L-aspartate + Fumarate => H+ + Iminoaspartate + Succinate  (cytoplasm)

2. quinolinate synthase, EC 4.1.99.-
   Dihydroxyacetone phosphate + Iminoaspartate => 2 H2O + phosphate + quinolinate(2-)  (cytoplasm)
   Genes: 1145114.3.1600.peg

3. Nicotinate-Nucleotide Diphosphorylase (Carboxylating), EC 2.4.2.19
   2 H+ + 5-Phospho-alpha-D-ribose 1-diphosphate + quinolinate(2-) => CO2 + Nicotinate D-ribonucleotide + Diphosphate  (cytoplasm)
   Genes: 1145114.3.1599.peg

4. Nicotinate-Nucleotide Adenylyltransferase, EC 2.7.7.1, 2.7.7.18
   ATP + H+ + Nicotinate D-ribonucleotide => Deamino-NAD+ + Diphosphate  (cytoplasm)
   Genes: 1145114.3.1582_4.peg

5. NAD synthase (nh3), EC 6.3.1.5, 6.3.5.1
   ATP + Deamino-NAD+ + Ammonium => AMP + H+ + NAD+ + Diphosphate  (cytoplasm)
   Genes: 1145114.3.557.peg

6. Deamino-NAD+ Nucleotidohydrolase, EC 3.6.1.9
   Deamino-NAD+ + H2O <=> AMP + 2 H+ + Nicotinate D-ribonucleotide  (cytoplasm)
   Genes: WP_000708958.1

7. Nicotinate-nucleotide dimethylbenzimidazole phosphoribosyltransferase, EC 2.4.2.21
   5,6-Dimethylbenzimidazole + Nicotinate D-ribonucleotide => N1-(5-Phospho-alpha-D-ribosyl)-5,6-dimethylbenzimidazole + H+ + Nicotinate  (cytoplasm)

8. NAPRTase, EC 2.4.2.11
   H+ + Nicotinate + 5-Phospho-alpha-D-ribose 1-diphosphate => Nicotinate D-ribonucleotide + Diphosphate  (cytoplasm)
   Genes: WP_000559469.1

9. nucleotide phosphatase, EC 2.4.2.1
   H+ + Nicotinate + alpha-D-Ribose 1-phosphate <=> Nicotinate D-ribonucleoside + phosphate  (cytoplasm)
   Genes: OUK_RS09000 or WP_000187695.1 or WP_000725383.1

10. NAD diphosphatase, EC 3.6.1.22, 3.6.1.9
   H2O + NAD+ => AMP + 2 H+ + NMN  (cytoplasm)
   Genes: WP_000708958.1

11. nicotinamide-nucleotide adenylyltransferase, EC 2.7.7.1, 2.7.7.18
   ATP + H+ + NMN => NAD+ + Diphosphate  (cytoplasm)
   Genes: OUK_RS09825

12. NMN phosphatase, EC 3.1.3.2
   ADP + H+ + NMN => ATP + N-Ribosylnicotinamide  (cytoplasm)
   Genes: OUK_RS05155

13. Purine-Nucleoside Phosphorylase, EC 2.4.2.-, 2.4.2.1
   phosphate + N-Ribosylnicotinamide <=> H+ + Nicotinamide + alpha-D-Ribose 1-phosphate  (cytoplasm)
   Genes: OUK_RS09000 or WP_000725383.1 or WP_000187695.1

14. NAD Kinase, EC 2.7.1.23
   ATP + NAD+ => ADP + H+ + NADP+  (cytoplasm)
   Genes: OUK_RS03080

15. NAD kinase (dTTP), EC 2.7.1.23
   dTTP + NAD+ => dTDP + H+ + NADP+  (cytoplasm)
   Genes: OUK_RS03080

Genes: WP_000708958.1, OUK_RS03080, 1145114.3.557.peg, WP_000559469.1, OUK_RS09825, OUK_RS05155, 1145114.3.1582_4.peg, 1145114.3.1599.peg, OUK_RS09000, WP_000187695.1, WP_000725383.1, 1145114.3.1600.peg

Subsystem: NAD metabolism